A KEGG organism pathway
Organism: Hymenobacter sedentarius (Prokaryotes > Bacteria > Bacteroidota > Hymenobacter)
Projected from a reference pathway through KEGG orthologs, so not all of it need apply to this organism.

[Reaction sequence 1]
Step 1: Acetyl-[acyl-carrier protein] + Malonyl-[acyl-carrier protein] => Acetoacetyl-[acp]. Acetyl-[acyl-carrier protein] + Malonyl-[acyl-carrier protein] <=> Acetoacetyl-[acp] + CO2 + Acyl-carrier protein (R04355, EC 2.3.1.179). Catalysed by 3-oxoacyl-[acyl-carrier-protein] synthase II: AUC43_00190.
Step 2: Acetoacetyl-[acp] => (3R)-3-Hydroxybutanoyl-[acyl-carrier protein]. (3R)-3-Hydroxybutanoyl-[acyl-carrier protein] + NADP+ <=> Acetoacetyl-[acp] + NADPH + H+ (R04533, EC 1.1.1.100). Catalysed by 3-oxoacyl-[acyl-carrier protein] reductase: AUC43_04925, AUC43_06920, AUC43_15780, AUC43_16510.
Step 3: (3R)-3-Hydroxybutanoyl-[acyl-carrier protein] => But-2-enoyl-[acyl-carrier protein]. (3R)-3-Hydroxybutanoyl-[acyl-carrier protein] <=> But-2-enoyl-[acyl-carrier protein] + H2O (R04428, EC 4.2.1.59). Catalysed by UDP-3-O-[3-hydroxymyristoyl] N-acetylglucosamine deacetylase / 3-hydroxyacyl-[acyl-carrier-protein] dehydratase: AUC43_14835.
Step 4: But-2-enoyl-[acyl-carrier protein] => Butyryl-[acp]. Butyryl-[acp] + NAD+ <=> But-2-enoyl-[acyl-carrier protein] + NADH + H+ (R04429, EC 1.3.1.9). Catalysed by enoyl-[acyl-carrier protein] reductase I: AUC43_19465. Alternatively: Butyryl-[acp] + NADP+ <=> But-2-enoyl-[acyl-carrier protein] + NADPH + H+ (R04430, EC 1.3.1.10). Catalysed by enoyl-[acyl-carrier protein] reductase I: AUC43_19465.
Step 5: Butyryl-[acp] + Malonyl-[acyl-carrier protein] => 3-Oxohexanoyl-[acp]. Butyryl-[acp] + Malonyl-[acyl-carrier protein] <=> 3-Oxohexanoyl-[acp] + CO2 + Acyl-carrier protein (R04952, EC 2.3.1.179). Catalysed by 3-oxoacyl-[acyl-carrier-protein] synthase II: AUC43_00190.
Step 6: 3-Oxohexanoyl-[acp] => (3R)-3-Hydroxyhexanoyl-[acyl-carrier protein]. (3R)-3-Hydroxyhexanoyl-[acyl-carrier protein] + NADP+ <=> 3-Oxohexanoyl-[acp] + NADPH + H+ (R04953, EC 1.1.1.100). Catalysed by 3-oxoacyl-[acyl-carrier protein] reductase: AUC43_04925, AUC43_06920, AUC43_15780, AUC43_16510.
Step 7: (3R)-3-Hydroxyhexanoyl-[acyl-carrier protein] => trans-Hex-2-enoyl-[acp]. (3R)-3-Hydroxyhexanoyl-[acyl-carrier protein] <=> trans-Hex-2-enoyl-[acp] + H2O (R04954, EC 4.2.1.59). Catalysed by UDP-3-O-[3-hydroxymyristoyl] N-acetylglucosamine deacetylase / 3-hydroxyacyl-[acyl-carrier-protein] dehydratase: AUC43_14835.
Step 8: trans-Hex-2-enoyl-[acp] => Hexanoyl-[acp]. Hexanoyl-[acp] + NAD+ <=> trans-Hex-2-enoyl-[acp] + NADH + H+ (R04955, EC 1.3.1.9). Catalysed by enoyl-[acyl-carrier protein] reductase I: AUC43_19465. Alternatively: Hexanoyl-[acp] + NADP+ <=> trans-Hex-2-enoyl-[acp] + NADPH + H+ (R04956, EC 1.3.1.10). Catalysed by enoyl-[acyl-carrier protein] reductase I: AUC43_19465.
Step 9: Hexanoyl-[acp] + Malonyl-[acyl-carrier protein] => 3-Oxooctanoyl-[acp]. Hexanoyl-[acp] + Malonyl-[acyl-carrier protein] <=> 3-Oxooctanoyl-[acp] + CO2 + Acyl-carrier protein (R04957, EC 2.3.1.179). Catalysed by 3-oxoacyl-[acyl-carrier-protein] synthase II: AUC43_00190.
Step 10: 3-Oxooctanoyl-[acp] => (3R)-3-Hydroxyoctanoyl-[acyl-carrier protein]. (3R)-3-Hydroxyoctanoyl-[acyl-carrier protein] + NADP+ <=> 3-Oxooctanoyl-[acp] + NADPH + H+ (R04536, EC 1.1.1.100). Catalysed by 3-oxoacyl-[acyl-carrier protein] reductase: AUC43_04925, AUC43_06920, AUC43_15780, AUC43_16510.
Step 11: (3R)-3-Hydroxyoctanoyl-[acyl-carrier protein] => trans-Oct-2-enoyl-[acp]. (3R)-3-Hydroxyoctanoyl-[acyl-carrier protein] <=> trans-Oct-2-enoyl-[acp] + H2O (R04537, EC 4.2.1.59). Catalysed by UDP-3-O-[3-hydroxymyristoyl] N-acetylglucosamine deacetylase / 3-hydroxyacyl-[acyl-carrier-protein] dehydratase: AUC43_14835.
Step 12: trans-Oct-2-enoyl-[acp] => Octanoyl-[acp]. Octanoyl-[acp] + NAD+ <=> trans-Oct-2-enoyl-[acp] + NADH + H+ (R04958, EC 1.3.1.9). Catalysed by enoyl-[acyl-carrier protein] reductase I: AUC43_19465. Alternatively: Octanoyl-[acp] + NADP+ <=> trans-Oct-2-enoyl-[acp] + NADPH + H+ (R04959, EC 1.3.1.10). Catalysed by enoyl-[acyl-carrier protein] reductase I: AUC43_19465.
Step 13: Octanoyl-[acp] + Malonyl-[acyl-carrier protein] => 3-Oxodecanoyl-[acp]. Octanoyl-[acp] + Malonyl-[acyl-carrier protein] <=> 3-Oxodecanoyl-[acp] + CO2 + Acyl-carrier protein (R04960, EC 2.3.1.179). Catalysed by 3-oxoacyl-[acyl-carrier-protein] synthase II: AUC43_00190.
Step 14: 3-Oxodecanoyl-[acp] => (3R)-3-Hydroxydecanoyl-[acyl-carrier protein]. (3R)-3-Hydroxydecanoyl-[acyl-carrier protein] + NADP+ <=> 3-Oxodecanoyl-[acp] + NADPH (R04534, EC 1.1.1.100). Catalysed by 3-oxoacyl-[acyl-carrier protein] reductase: AUC43_04925, AUC43_06920, AUC43_15780, AUC43_16510.
Step 15: (3R)-3-Hydroxydecanoyl-[acyl-carrier protein] => trans-Dec-2-enoyl-[acp]. (3R)-3-Hydroxydecanoyl-[acyl-carrier protein] <=> trans-Dec-2-enoyl-[acp] + H2O (R04535, EC 4.2.1.59). Catalysed by UDP-3-O-[3-hydroxymyristoyl] N-acetylglucosamine deacetylase / 3-hydroxyacyl-[acyl-carrier-protein] dehydratase: AUC43_14835.
Step 16: trans-Dec-2-enoyl-[acp] => Decanoyl-[acp]. Decanoyl-[acp] + NAD+ <=> trans-Dec-2-enoyl-[acp] + NADH + H+ (R04961, EC 1.3.1.9). Catalysed by enoyl-[acyl-carrier protein] reductase I: AUC43_19465. Alternatively: Decanoyl-[acp] + NADP+ <=> trans-Dec-2-enoyl-[acp] + NADPH + H+ (R04962, EC 1.3.1.10). Catalysed by enoyl-[acyl-carrier protein] reductase I: AUC43_19465.
Step 17: Decanoyl-[acp] + Malonyl-[acyl-carrier protein] => 3-Oxododecanoyl-[acp]. Decanoyl-[acp] + Malonyl-[acyl-carrier protein] <=> 3-Oxododecanoyl-[acp] + CO2 + Acyl-carrier protein (R04963, EC 2.3.1.179). Catalysed by 3-oxoacyl-[acyl-carrier-protein] synthase II: AUC43_00190.
Step 18: 3-Oxododecanoyl-[acp] => (3R)-3-Hydroxydodecanoyl-[acyl-carrier protein]. (3R)-3-Hydroxydodecanoyl-[acyl-carrier protein] + NADP+ <=> 3-Oxododecanoyl-[acp] + NADPH + H+ (R04964, EC 1.1.1.100). Catalysed by 3-oxoacyl-[acyl-carrier protein] reductase: AUC43_04925, AUC43_06920, AUC43_15780, AUC43_16510.
Step 19: (3R)-3-Hydroxydodecanoyl-[acyl-carrier protein] => trans-Dodec-2-enoyl-[acp]. (3R)-3-Hydroxydodecanoyl-[acyl-carrier protein] <=> trans-Dodec-2-enoyl-[acp] + H2O (R04965, EC 4.2.1.59). Catalysed by UDP-3-O-[3-hydroxymyristoyl] N-acetylglucosamine deacetylase / 3-hydroxyacyl-[acyl-carrier-protein] dehydratase: AUC43_14835.
Step 20: trans-Dodec-2-enoyl-[acp] => Dodecanoyl-[acyl-carrier protein]. Dodecanoyl-[acyl-carrier protein] + NAD+ <=> trans-Dodec-2-enoyl-[acp] + NADH + H+ (R04724, EC 1.3.1.9). Catalysed by enoyl-[acyl-carrier protein] reductase I: AUC43_19465. Alternatively: Dodecanoyl-[acyl-carrier protein] + NADP+ <=> trans-Dodec-2-enoyl-[acp] + NADPH + H+ (R04725, EC 1.3.1.10). Catalysed by enoyl-[acyl-carrier protein] reductase I: AUC43_19465.
Step 21: Dodecanoyl-[acyl-carrier protein] + Malonyl-[acyl-carrier protein] => 3-Oxotetradecanoyl-[acp]. Dodecanoyl-[acyl-carrier protein] + Malonyl-[acyl-carrier protein] <=> 3-Oxotetradecanoyl-[acp] + CO2 + Acyl-carrier protein (R04726, EC 2.3.1.179). Catalysed by 3-oxoacyl-[acyl-carrier-protein] synthase II: AUC43_00190.
Step 22: 3-Oxotetradecanoyl-[acp] => (3R)-3-Hydroxytetradecanoyl-[acyl-carrier protein]. (3R)-3-Hydroxytetradecanoyl-[acyl-carrier protein] + NADP+ <=> 3-Oxotetradecanoyl-[acp] + NADPH + H+ (R04566, EC 1.1.1.100). Catalysed by 3-oxoacyl-[acyl-carrier protein] reductase: AUC43_04925, AUC43_06920, AUC43_15780, AUC43_16510.
Step 23: (3R)-3-Hydroxytetradecanoyl-[acyl-carrier protein] => trans-Tetradec-2-enoyl-[acp]. (3R)-3-Hydroxytetradecanoyl-[acyl-carrier protein] <=> trans-Tetradec-2-enoyl-[acp] + H2O (R04568, EC 4.2.1.59). Catalysed by UDP-3-O-[3-hydroxymyristoyl] N-acetylglucosamine deacetylase / 3-hydroxyacyl-[acyl-carrier-protein] dehydratase: AUC43_14835.
Step 24: trans-Tetradec-2-enoyl-[acp] => Tetradecanoyl-[acp]. Tetradecanoyl-[acp] + NAD+ <=> trans-Tetradec-2-enoyl-[acp] + NADH + H+ (R04966, EC 1.3.1.9). Catalysed by enoyl-[acyl-carrier protein] reductase I: AUC43_19465. Alternatively: Tetradecanoyl-[acp] + NADP+ <=> trans-Tetradec-2-enoyl-[acp] + NADPH + H+ (R04967, EC 1.3.1.10). Catalysed by enoyl-[acyl-carrier protein] reductase I: AUC43_19465.
Step 25: Tetradecanoyl-[acp] + Malonyl-[acyl-carrier protein] => 3-Oxohexadecanoyl-[acp]. Tetradecanoyl-[acp] + Malonyl-[acyl-carrier protein] <=> 3-Oxohexadecanoyl-[acp] + CO2 + Acyl-carrier protein (R04968, EC 2.3.1.179). Catalysed by 3-oxoacyl-[acyl-carrier-protein] synthase II: AUC43_00190.
Step 26: 3-Oxohexadecanoyl-[acp] => (3R)-3-Hydroxypalmitoyl-[acyl-carrier protein]. (3R)-3-Hydroxypalmitoyl-[acyl-carrier protein] + NADP+ <=> 3-Oxohexadecanoyl-[acp] + NADPH + H+ (R04543, EC 1.1.1.100). Catalysed by 3-oxoacyl-[acyl-carrier protein] reductase: AUC43_04925, AUC43_06920, AUC43_15780, AUC43_16510.
Step 27: (3R)-3-Hydroxypalmitoyl-[acyl-carrier protein] => trans-Hexadec-2-enoyl-[acp]. (3R)-3-Hydroxypalmitoyl-[acyl-carrier protein] <=> trans-Hexadec-2-enoyl-[acp] + H2O (R04544, EC 4.2.1.59). Catalysed by UDP-3-O-[3-hydroxymyristoyl] N-acetylglucosamine deacetylase / 3-hydroxyacyl-[acyl-carrier-protein] dehydratase: AUC43_14835.
Step 28: trans-Hexadec-2-enoyl-[acp] => Hexadecanoyl-[acp]. Hexadecanoyl-[acp] + NAD+ <=> trans-Hexadec-2-enoyl-[acp] + NADH + H+ (R04969, EC 1.3.1.9). Catalysed by enoyl-[acyl-carrier protein] reductase I: AUC43_19465. Alternatively: Hexadecanoyl-[acp] + NADP+ <=> trans-Hexadec-2-enoyl-[acp] + NADPH + H+ (R04970, EC 1.3.1.10). Catalysed by enoyl-[acyl-carrier protein] reductase I: AUC43_19465.

[Reaction sequence 2 (genes listed for only part of it)]
Step 1: Acetyl-CoA => Malonyl-CoA. ATP + Acetyl-CoA + HCO3- <=> ADP + Orthophosphate + Malonyl-CoA (R00742, EC 6.4.1.2). Catalysed by acetyl-CoA carboxylase, biotin carboxylase subunit: AUC43_13420, AUC43_14610; acetyl-CoA carboxylase carboxyl transferase subunit alpha: AUC43_15155; acetyl-CoA carboxylase biotin carboxyl carrier protein: AUC43_13425.
Step 2: Malonyl-CoA => Malonyl-[acyl-carrier protein]. Malonyl-CoA + Acyl-carrier protein <=> CoA + Malonyl-[acyl-carrier protein] (R01626, EC 2.3.1.39). Catalysed by [acyl-carrier-protein] S-malonyltransferase: AUC43_18100.
Step 3: From the substrate of step 1: Acetyl-CoA => Acetyl-[acyl-carrier protein]. Reaction R01624. No gene is listed for this step.
Step 4: Acetyl-[acyl-carrier protein] + Malonyl-[acyl-carrier protein] => Acetoacetyl-[acp]. Reaction R04355 (AUC43_00190), as in step 1 of reaction sequence 1.
- Alternative to steps 3-4: Acetyl-CoA + Malonyl-[acyl-carrier protein] => Acetoacetyl-[acp]. Acetyl-CoA + Malonyl-[acyl-carrier protein] <=> Acetoacetyl-[acp] + CoA + CO2 (R10707, EC 2.3.1.180). Catalysed by 3-oxoacyl-[acyl-carrier-protein] synthase III: AUC43_03785, AUC43_13435, AUC43_13990.

[Further reactions]
- (S)-3-Hydroxyhexadecanoyl-CoA <=> 3-Oxopalmitoyl-CoA. (S)-3-Hydroxyhexadecanoyl-CoA + NAD+ <=> 3-Oxopalmitoyl-CoA + NADH + H+ (R04737, EC 1.1.1.35). Catalysed by 3-hydroxyacyl-CoA dehydrogenase: AUC43_02155.
- 3-Oxopalmitoyl-CoA <=> Tetradecanoyl-CoA + Acetyl-CoA. Tetradecanoyl-CoA + Acetyl-CoA <=> CoA + 3-Oxopalmitoyl-CoA (R03991, EC 2.3.1.16). Catalysed by acetyl-CoA acyltransferase: AUC43_02150.
- (S)-3-Hydroxytetradecanoyl-CoA <=> 3-Oxotetradecanoyl-CoA. (S)-3-Hydroxytetradecanoyl-CoA + NAD+ <=> 3-Oxotetradecanoyl-CoA + NADH (R04739, EC 1.1.1.35). Catalysed by 3-hydroxyacyl-CoA dehydrogenase: AUC43_02155.
- 3-Oxotetradecanoyl-CoA <=> Lauroyl-CoA + Acetyl-CoA. Lauroyl-CoA + Acetyl-CoA <=> CoA + 3-Oxotetradecanoyl-CoA (R03858, EC 2.3.1.16). Catalysed by acetyl-CoA acyltransferase: AUC43_02150.
- (S)-3-Hydroxydodecanoyl-CoA <=> 3-Oxododecanoyl-CoA. (S)-3-Hydroxydodecanoyl-CoA + NAD+ <=> 3-Oxododecanoyl-CoA + NADH + H+ (R04741, EC 1.1.1.35). Catalysed by 3-hydroxyacyl-CoA dehydrogenase: AUC43_02155.
- 3-Oxododecanoyl-CoA <=> Decanoyl-CoA + Acetyl-CoA. Decanoyl-CoA + Acetyl-CoA <=> CoA + 3-Oxododecanoyl-CoA (R04742, EC 2.3.1.16). Catalysed by acetyl-CoA acyltransferase: AUC43_02150.
- (S)-Hydroxydecanoyl-CoA <=> 3-Oxodecanoyl-CoA. (S)-Hydroxydecanoyl-CoA + NAD+ <=> 3-Oxodecanoyl-CoA + NADH + H+ (R04743, EC 1.1.1.35). Catalysed by 3-hydroxyacyl-CoA dehydrogenase: AUC43_02155.
- 3-Oxodecanoyl-CoA <=> Octanoyl-CoA + Acetyl-CoA. Octanoyl-CoA + Acetyl-CoA <=> CoA + 3-Oxodecanoyl-CoA (R03778, EC 2.3.1.16). Catalysed by acetyl-CoA acyltransferase: AUC43_02150.
- (S)-3-Hydroxyoctanoyl-CoA <=> 3-Oxooctanoyl-CoA. (S)-3-Hydroxyoctanoyl-CoA + NAD+ <=> 3-Oxooctanoyl-CoA + NADH + H+ (R04745, EC 1.1.1.35). Catalysed by 3-hydroxyacyl-CoA dehydrogenase: AUC43_02155.
- 3-Oxooctanoyl-CoA <=> Hexanoyl-CoA + Acetyl-CoA. Hexanoyl-CoA + Acetyl-CoA <=> CoA + 3-Oxooctanoyl-CoA (R04747, EC 2.3.1.16). Catalysed by acetyl-CoA acyltransferase: AUC43_02150.
- (S)-Hydroxyhexanoyl-CoA <=> 3-Oxohexanoyl-CoA. (S)-Hydroxyhexanoyl-CoA + NAD+ <=> 3-Oxohexanoyl-CoA + NADH + H+ (R04748, EC 1.1.1.35). Catalysed by 3-hydroxyacyl-CoA dehydrogenase: AUC43_02155.
- 3-Oxohexanoyl-CoA <=> Butanoyl-CoA + Acetyl-CoA. Acetyl-CoA + Butanoyl-CoA <=> CoA + 3-Oxohexanoyl-CoA (R01177, EC 2.3.1.16, 2.3.1.9). Catalysed by acetyl-CoA C-acetyltransferase: AUC43_13105; acetyl-CoA acyltransferase: AUC43_02150.
- (S)-3-Hydroxybutanoyl-CoA <=> Acetoacetyl-CoA. (S)-3-Hydroxybutanoyl-CoA + NAD+ <=> Acetoacetyl-CoA + NADH + H+ (R01975, EC 1.1.1.35). Catalysed by 3-hydroxyacyl-CoA dehydrogenase: AUC43_02155.
- Acetoacetyl-CoA <=> Acetyl-CoA. 2 Acetyl-CoA <=> CoA + Acetoacetyl-CoA (R00238, EC 2.3.1.16, 2.3.1.9). Catalysed by acetyl-CoA C-acetyltransferase: AUC43_13105; acetyl-CoA acyltransferase: AUC43_02150.
- Hexadecanoic acid => Palmitoyl-CoA. ATP + Hexadecanoic acid + CoA <=> AMP + Palmitoyl-CoA + Diphosphate (R01280, EC 6.2.1.3). Catalysed by long-chain-fatty-acid---CoA ligase: AUC43_02165.
- Hexadecanoyl-[acp] => 3-Oxostearoyl-[acp]. Hexadecanoyl-[acp] + Malonyl-[acyl-carrier protein] <=> 3-Oxostearoyl-[acp] + Acyl-carrier protein + CO2 (R07762, EC 2.3.1.179). Catalysed by 3-oxoacyl-[acyl-carrier-protein] synthase II: AUC43_00190.
- 3-Oxostearoyl-[acp] => (3R)-3-Hydroxyoctadecanoyl-[acyl-carrier protein]. 3-Oxostearoyl-[acp] + NADPH + H+ <=> (3R)-3-Hydroxyoctadecanoyl-[acyl-carrier protein] + NADP+ (R07763, EC 1.1.1.100). Catalysed by 3-oxoacyl-[acyl-carrier protein] reductase: AUC43_04925, AUC43_06920, AUC43_15780, AUC43_16510.
- (2E)-Octadecenoyl-[acp] => Octadecanoyl-[acyl-carrier protein]. (2E)-Octadecenoyl-[acp] + NADH + H+ <=> Octadecanoyl-[acyl-carrier protein] + NAD+ (R07765, EC 1.3.1.9). Catalysed by enoyl-[acyl-carrier protein] reductase I: AUC43_19465.
- Links Octadecanoyl-[acyl-carrier protein] and Oleoyl-[acyl-carrier protein]. Octadecanoyl-[acyl-carrier protein] + 2 Reduced ferredoxin + Oxygen + 2 H+ <=> Oleoyl-[acyl-carrier protein] + 2 Oxidized ferredoxin + 2 H2O (R03370, EC 1.14.19.2). Catalysed by acyl-[acyl-carrier protein] desaturase: AUC43_13670.
- Links Stearoyl-CoA and Oleoyl-CoA. Stearoyl-CoA + 2 Ferrocytochrome b5 + Oxygen + 2 H+ <=> Oleoyl-CoA + 2 Ferricytochrome b5 + 2 H2O (R02222, EC 1.14.19.1). Catalysed by stearoyl-CoA desaturase (Delta-9 desaturase): AUC43_09910.

Name of this pathway: Fatty acid metabolism - Hymenobacter sedentarius
KEGG pathway hyg01212
Class: Pathway map

[Modules complete in this genome]
- beta-Oxidation, acyl-CoA synthesis (M00086)
- Fatty acid biosynthesis, elongation (M00083)
